bsubtilis-GEM (hollowjellyfish0405/GEM-Analysis-gapseq-AlphaGEM-Zebrafish): Tyrosine, Tryptophan, and Phenylalanine Metabolism
Organism: an organism or community that the file does not name
20 reactions and 26 genes.
The model file names no subsystems; reactions are grouped by the subsystem or pathway that their identifiers have in BiGG, VMH, KEGG or MetaCyc, so a group may be only a fragment of its pathway.

1. phenylalanine transaminase (PHETA1), EC 2.6.1.1, 2.6.1.5, 2.6.1.57
   2-Oxoglutarate + L-Phenylalanine <=> Phenylpyruvate + L-Glutamate  (cytoplasm)
   Genes: O07587 or O31461 or O07597 or Q795M6 or O31665 or P53001 or P39576

2. tyrosine transaminase (rhea_15093_c)
   2-Oxoglutarate + L-Tyrosine <=> L-Glutamate + 3-(4-Hydroxyphenyl)pyruvate  (cytoplasm)
   Genes: O07587 or O31461 or O07597 or Q795M6 or O31665 or P53001 or P39576

3. 3-deoxy-D-arabino-heptulosonate 7-phosphate synthetase (DDPA), EC 2.5.1.54
   H2O + D-Erythrose 4-phosphate + Phosphoenolpyruvate => Phosphate + 2-Dehydro-3-deoxy-D-arabino-heptonate 7-phosphate  (cytoplasm)
   Genes: b0754

4. 3-dehydroquinate synthase (DHQS), EC 4.2.3.4
   2-Dehydro-3-deoxy-D-arabino-heptonate 7-phosphate => 3-Dehydroquinate + Phosphate  (cytoplasm)
   Genes: P31102

5. 3-dehydroquinate dehydratase, irreversible (DHQTi), EC 4.2.1.10
   3-Dehydroquinate => H2O + 3-Dehydroshikimate  (cytoplasm)
   Genes: P35146

6. shikimate dehydrogenase (rhea_17737_c)
   3-Dehydroshikimate + H+ + NADPH <=> Shikimate + NADP+  (cytoplasm)
   Genes: P54374

7. shikimate kinase (rhea_13121_c)
   ATP + Shikimate => Shikimate 5-phosphate + H+ + ADP  (cytoplasm)
   Genes: P37944

8. 3-phosphoshikimate 1-carboxyvinyltransferase (rhea_21256_c)
   Shikimate 5-phosphate + Phosphoenolpyruvate <=> Phosphate + 5-O-(1-Carboxyvinyl)-3-phosphoshikimate  (cytoplasm)
   Genes: P20691

9. chorismate synthase (CHORS), EC 4.2.3.5
   5-O-(1-Carboxyvinyl)-3-phosphoshikimate => chorismate + Phosphate  (cytoplasm)
   Genes: P31104

10. chorismate mutase (CHORM), EC 5.4.99.5
   chorismate => Prephenate  (cytoplasm)
   Genes: P21203

11. prephenate dehydratase (PPNDH), EC 4.2.1.51, 4.2.1.91
   H+ + Prephenate => H2O + CO2 + Phenylpyruvate  (cytoplasm)
   Genes: P21203

12. anthranilate synthase (ANS), EC 4.1.3.27
   chorismate + L-Glutamine => Pyruvate + Anthranilate + H+ + L-Glutamate  (cytoplasm)
   Genes: b1263 and P03963

13. Tryptophanase (L-tryptophan) (rhea_19553_c)
   H2O + L-Tryptophan <=> Pyruvate + Indole + Ammonium  (cytoplasm)
   Genes: O34874 or O34599 or P17731 or Q795M6 or O31665 or P53001 or P16524 or P38033

14. tryptophan synthase (indole) (rhea_26434_c)
   Indole + L-Serine => H2O + L-Tryptophan  (cytoplasm)
   Genes: P07601 and P07600

15. acetyl-CoA:anthranilate acetyltransferase (ACANTHAT)
   Anthranilate + Acetyl-CoA => N-Acetylanthranilate + CoA  (cytoplasm)
   Genes: O06977

16. anthranilate phosphoribosyltransferase (ANPRT), EC 2.4.2.18
   Anthranilate + 5-Phospho-alpha-D-ribose 1-diphosphate => N-(5-Phospho-D-ribosyl)anthranilate + Diphosphate  (cytoplasm)
   Genes: b1263

17. phosphoribosylanthranilate isomerase (irreversible) (rhea_21540_c)
   N-(5-Phospho-D-ribosyl)anthranilate => 1-(2-Carboxyphenylamino)-1-deoxy-D-ribulose 5-phosphate  (cytoplasm)
   Genes: P03964

18. indole-3-glycerol-phosphate synthase (IGPS), EC 4.1.1.48
   H+ + 1-(2-Carboxyphenylamino)-1-deoxy-D-ribulose 5-phosphate => H2O + CO2 + C'-(3-Indolyl)-glycerol 3-phosphate  (cytoplasm)
   Genes: P03964

19. tryptophan synthase (indoleglycerol phosphate) (TRPS3), EC 4.1.2.8, 4.2.1.20
   C'-(3-Indolyl)-glycerol 3-phosphate => Indole + Glyceraldehyde 3-phosphate  (cytoplasm)
   Genes: P07601 and P07600

20. tryptophan synthase (indoleglycerol phosphate) (TRPS1), EC 4.2.1.20
   L-Serine + C'-(3-Indolyl)-glycerol 3-phosphate => H2O + L-Tryptophan + Glyceraldehyde 3-phosphate  (cytoplasm)
   Genes: P07601 and P07600